Pentose phosphate pathway in Oceanobacillus picturae S1
Subsystem of EMBL GEMs Oceanobacillus picturae S1, a genome-scale metabolic model of Oceanobacillus picturae S1. It holds 10 reactions and 11 genes.
The model file names no subsystems; reactions are grouped by the subsystem or pathway that their identifiers have in BiGG, VMH, KEGG or MetaCyc, so a group may be only a fragment of its pathway.

1. 2-dehydro-3-deoxy-phosphogluconate aldolase (EDA), EC 4.1.2.55
   2-Dehydro-3-deoxy-D-gluconate 6-phosphate => Glyceraldehyde 3-phosphate + Pyruvate  (cytosol)
   Genes: WP_036575555.1

2. Transaldolase (TALA), EC 2.2.1.2
   Glyceraldehyde 3-phosphate + Sedoheptulose 7-phosphate <=> D-Erythrose 4-phosphate + D-Fructose 6-phosphate  (cytosol)
   Genes: WP_036578511.1

3. Transketolase (TKT2), EC 2.2.1.1
   D-Erythrose 4-phosphate + D-Xylulose 5-phosphate <=> D-Fructose 6-phosphate + Glyceraldehyde 3-phosphate  (cytosol)
   Genes: WP_036572954.1

4. Transketolase (TKT1), EC 2.2.1.1
   Alpha-D-Ribose 5-phosphate + D-Xylulose 5-phosphate <=> Glyceraldehyde 3-phosphate + Sedoheptulose 7-phosphate  (cytosol)
   Genes: WP_036572954.1

5. Glucose 6-phosphate dehydrogenase (G6PDH2r), EC 1.1.1.49
   D-Glucose 6-phosphate + NADP+ <=> 6-phospho-D-glucono-1,5-lactone + H+ + NADPH  (cytosol)
   Genes: WP_036578430.1

6. 6-phosphogluconolactonase (PGL), EC 3.1.1.31
   6-phospho-D-glucono-1,5-lactone + H2O => 6-Phospho-D-gluconate + H+  (cytosol)
   Genes: WP_036575628.1

7. Phosphogluconate dehydrogenase (GND), EC 1.1.1.44
   6-Phospho-D-gluconate + NADP+ => CO2 + NADPH + D-Ribulose 5-phosphate  (cytosol)
   Genes: WP_036577896.1 or WP_036578406.1

8. Ribulose 5-phosphate 3-epimerase (RPE), EC 5.1.3.1
   D-Ribulose 5-phosphate <=> D-Xylulose 5-phosphate  (cytosol)
   Genes: WP_036573136.1

9. Ribose-5-phosphate isomerase (RPI), EC 5.3.1.6
   Alpha-D-Ribose 5-phosphate <=> D-Ribulose 5-phosphate  (cytosol)
   Genes: WP_036575544.1 or WP_036578491.1

10. Glucose 6 phosphate isomerase (G6PI), EC 5.3.1.9
   D-Glucose 6-phosphate <=> Beta D glucose 6 phosphate  (cytosol)
   Genes: WP_036574647.1

Genes: WP_036575555.1, WP_036578430.1, WP_036574647.1, WP_036577896.1, WP_036578406.1, WP_036575628.1, WP_036573136.1, WP_036575544.1, WP_036578491.1, WP_036578511.1, WP_036572954.1